Glyoxylate and dicarboxylate metabolism in Pseudomonas stutzeri (strain ATCC 17588 / DSM 5190 / CCUG 11256 / JCM 5965 / LMG 11199 / NCIMB 11358 / Stanier 221)
Subsystem of Path2Models BMID000000140218, a genome-scale metabolic model of Pseudomonas stutzeri (strain ATCC 17588 / DSM 5190 / CCUG 11256 / JCM 5965 / LMG 11199 / NCIMB 11358 / Stanier 221). It holds 26 reactions and 42 genes.
The model assigns no subsystems; reactions are grouped by the KEGG pathway of their KEGG reaction, so a group may be only a fragment of its pathway. Arrows are two-way because the pipeline did not curate directions.

- H2O + cis-aconitate(3-) ⇌ isocitrate(3-) in the intracellular. isocitrate hydro-lyase (cis-aconitate-forming) (EC 4.2.1.3), encoded by PSTAB_1744 or PSTAB_1936 or PSTAB_1946.
- isocitrate(3-) ⇌ succinate(2-) + glyoxylate in the intracellular. isocitrate glyoxylate-lyase (succinate-forming) (EC 4.1.3.1), encoded by PSTAB_2196.
- H2O + acetyl-CoA(4-) + glyoxylate ⇌ H(+) + CoA + (S)-malate in the intracellular. acetyl-CoA:glyoxylate C-acetyltransferase (thioester-hydrolysing, carboxymethyl-forming) (EC 2.3.3.9, 4.1.3.2), encoded by PSTAB_0466 or PSTAB_3856.
- pyruvate + glyoxylate ⇌ 4-hydroxy-2-oxoglutarate(2-) in the intracellular. 4-hydroxy-2-oxoglutarate glyoxylate-lyase (pyruvate-forming) (EC 4.1.1.3, 4.1.2.14, 4.1.3.16), encoded by PSTAB_2207 or PSTAB_3467.
- hydrogen peroxide + glyoxylate ⇌ glycolate + dioxygen in the intracellular. Glycolate:oxygen 2-oxidoreductase (EC 1.1.3.-, 1.1.3.15), encoded by PSTAB_0462 or PSTAB_0463 or PSTAB_0464 or PSTAB_1495.
- H(+) + NADPH + glyoxylate ⇌ glycolate + NADP(+) in the intracellular. glycolate:NADP+ oxidoreductase (EC 1.1.1.26, 1.1.1.79), encoded by PSTAB_1495 or PSTAB_0462 or PSTAB_0463 or PSTAB_0464.
- H2O + 2-phosphonatoglycolate(3-) ⇌ glycolate + phosphate in the intracellular. 2-Phosphoglycolate phosphohydrolase (EC 3.1.3.18), encoded by PSTAB_0638 or PSTAB_2204 or PSTAB_2610.
- H(+) + NADH(2-) + glyoxylate ⇌ glycolate + NAD(+) in the intracellular. Glycolate:NAD+ oxidoreductase (EC 1.1.1.26, 1.1.1.29, 1.1.1.79), encoded by PSTAB_0462 or PSTAB_0463 or PSTAB_0464 or PSTAB_1495.
- AH2 + glyoxylate ⇌ glycolate + an oxidized electron acceptor in the intracellular. glycolate:acceptor 2-oxidoreductase (EC 1.1.99.14), encoded by PSTAB_0462 or PSTAB_0463 or PSTAB_0464 or PSTAB_1495.
- H(+) + NADH(2-) + 3-hydroxypyruvate ⇌ D-glycerate + NAD(+) in the intracellular. D-Glycerate:NAD+ 2-oxidoreductase (EC 1.1.1.26, 1.1.1.29, 1.1.1.79, 1.1.1.81), encoded by PSTAB_1495 or PSTAB_3163.
- H(+) + 3-hydroxypyruvate + NADPH ⇌ D-glycerate + NADP(+) in the intracellular. D-Glycerate:NADP+ 2-oxidoreductase (EC 1.1.1.79, 1.1.1.81, 1.1.1.92), encoded by PSTAB_1495 or PSTAB_3163.
- H(+) + NADH(2-) + 2-hydroxy-3-oxopropanoate ⇌ D-glycerate + NAD(+) in the intracellular. (R)-Glycerate:NAD+ oxidoreductase (EC 1.1.1.-, 1.1.1.60), encoded by PSTAB_3162.
- H(+) + 2-hydroxy-3-oxopropanoate + NADPH ⇌ D-glycerate + NADP(+) in the intracellular. (R)-Glycerate:NADP+ oxidoreductase (EC 1.1.1.60), encoded by PSTAB_3162.
- formate + NAD(+) ⇌ NADH(2-) + CO(2) in the intracellular. Formate:NAD+ oxidoreductase (EC 1.2.1.2), encoded by PSTAB_0227 or PSTAB_0228 or PSTAB_0229 or PSTAB_0230 or PSTAB_2046.
- H(+) + 2 glyoxylate ⇌ CO(2) + 2-hydroxy-3-oxopropanoate in the intracellular. glyoxylate carboxy-lyase (dimerizing; tartronate-semialdehyde-forming) (EC 4.1.1.47), encoded by PSTAB_3160.
- 3-hydroxypyruvate ⇌ 2-hydroxy-3-oxopropanoate in the intracellular. hydroxypyruvate aldose-ketose-isomerase (EC 5.3.1.22), encoded by PSTAB_3161.
- glycine + (6S)-5,6,7,8-tetrahydrofolate + NAD(+) ⇌ NADH(2-) + CO(2) + NH4(+) + (6R)-5,10-methylenetetrahydrofolate in the intracellular. glycine synthase (EC 1.4.4.2, 1.8.1.4, 2.1.2.10), encoded by PSTAB_4028 or PSTAB_4029.
- (6R)-5,10-methylenetetrahydrofolate + H2O + glycine ⇌ L-serine + (6S)-5,6,7,8-tetrahydrofolate in the intracellular. 5,10-Methylenetetrahydrofolate:glycine hydroxymethyltransferase (EC 2.1.2.1), encoded by PSTAB_0835 or PSTAB_4029.
- L-serine + glyoxylate ⇌ glycine + 3-hydroxypyruvate in the intracellular. L-Serine:glyoxylate aminotransferase (EC 2.6.1.45), encoded by PSTAB_0835.
- H2O + 10-formyltetrahydrofolate(2-) ⇌ H(+) + formate + (6S)-5,6,7,8-tetrahydrofolate in the intracellular. 10-Formyltetrahydrofolate amidohydrolase (EC 3.5.1.10), encoded by PSTAB_1066.
- H(+) + L-glutamine zwitterion + ADP + phosphate ⇌ NH4(+) + ATP + L-glutamate in the intracellular. L-Glutamate:ammonia ligase (ADP-forming) (EC 6.3.1.2), encoded by PSTAB_0072 or PSTAB_0074 or PSTAB_0384 or PSTAB_1890 or PSTAB_0254.
- 2 H2O + dioxygen ⇌ 2 hydrogen peroxide in the intracellular. hydrogen-peroxide:hydrogen-peroxide oxidoreductase (EC 1.11.1.21, 1.11.1.6), encoded by PSTAB_0048 or PSTAB_0697 or PSTAB_3540.
- 2 H(+) + 3-phospho-D-glycerate + 2-phosphonatoglycolate(3-) ⇌ D-ribulose 1,5-bisphosphate(4-) + dioxygen in the intracellular. D-Ribulose 1,5-bisphosphate oxygenase (EC 4.1.1.-, 4.1.1.39), encoded by PSTAB_2988.
- H2O + cis-aconitate(3-) ⇌ citrate in the intracellular. citrate hydro-lyase (cis-aconitate-forming) (EC 4.2.1.3, 4.2.1.4), encoded by PSTAB_1744 or PSTAB_1936 or PSTAB_1946.
- H2O + acetyl-CoA(4-) + oxaloacetate ⇌ H(+) + CoA + citrate in the intracellular. acetyl-CoA:oxaloacetate C-acetyltransferase (thioester-hydrolysing) (EC 2.3.3.1, 2.3.3.3, 4.1.3.7), encoded by PSTAB_1767 or PSTAB_1608.
- CoA + acetoacetyl-CoA(4-) ⇌ 2 acetyl-CoA(4-) in the intracellular. Acetyl-CoA:acetyl-CoA C-acetyltransferase (EC 2.3.1.16, 2.3.1.9), encoded by PSTAB_1811 or PSTAB_2403 or PSTAB_3259.